# Alanine, aspartate and glutamate metabolism - Cronobacter sakazakii ATCC 29544
KEGG pathway csj00250
Organism: Cronobacter sakazakii ATCC 29544 (Prokaryotes > Bacteria > Enterobacteria > Cronobacter)
The steps and any description are KEGG's general ones. This genome's genes are matched to them by orthology.
Class: Metabolism > Amino acid metabolism

GABA (gamma-Aminobutyrate) shunt (module M00027, partly present)
(1) L-Glutamate => 4-Aminobutanoate. Reaction R00261. No gene is listed for this step.
(2) 4-Aminobutanoate <=> Succinate semialdehyde. 4-Aminobutanoate + 2-Oxoglutarate <=> Succinate semialdehyde + L-Glutamate (R01648, EC 2.6.1.19). Catalysed by 4-aminobutyrate aminotransferase: CSK29544_01174; 4-aminobutyrate aminotransferase / (S)-3-amino-2-methylpropionate transaminase / 5-aminovalerate transaminase: CSK29544_02520.
(3) Succinate semialdehyde => Succinate. Succinate semialdehyde + NAD+ + H2O <=> Succinate + NADH + H+ (R00713, EC 1.2.1.16, 1.2.1.24). Catalysed by succinate-semialdehyde dehydrogenase / glutarate-semialdehyde dehydrogenase: CSK29544_00604; succinate-semialdehyde dehydrogenase: CSK29544_03101. Alternatively: Succinate semialdehyde + NADP+ + H2O <=> Succinate + NADPH + H+ (R00714, EC 1.2.1.16, 1.2.1.79). Catalysed by succinate-semialdehyde dehydrogenase / glutarate-semialdehyde dehydrogenase: CSK29544_00604; succinate-semialdehyde dehydrogenase: CSK29544_03101.

Further reactions
- L-Glutamate <=> Ammonia + 2-Oxoglutarate. L-Glutamate + NADP+ + H2O <=> 2-Oxoglutarate + Ammonia + NADPH + H+ (R00248, EC 1.4.1.13). Catalysed by glutamate synthase (NADPH) large chain: CSK29544_00580; glutamate synthase (NADPH) small chain: CSK29544_00581.
- L-Glutamine + 2-Oxoglutarate => L-Glutamate. 2 L-Glutamate + NADP+ <=> L-Glutamine + 2-Oxoglutarate + NADPH + H+ (R00114, EC 1.4.1.13). Catalysed by glutamate synthase (NADPH) large chain: CSK29544_00580; glutamate synthase (NADPH) small chain: CSK29544_00581.
- L-Glutamate => L-Glutamine. ATP + L-Glutamate + Ammonia <=> ADP + Orthophosphate + L-Glutamine (R00253, EC 6.3.1.2). Catalysed by glutamine synthetase: CSK29544_00977.
- L-Glutamine => Ammonia + L-Glutamate. L-Glutamine + H2O <=> L-Glutamate + Ammonia (R00256, EC 3.5.1.2, 6.3.5.5). Catalysed by glutaminase: CSK29544_03103; carbamoyl-phosphate synthase large subunit: CSK29544_00228; carbamoyl-phosphate synthase small subunit: CSK29544_00229.
- L-Glutamine => Carbamoyl phosphate. 2 ATP + L-Glutamine + HCO3- + H2O <=> 2 ADP + Orthophosphate + L-Glutamate + Carbamoyl phosphate (R00575, EC 6.3.5.5). Catalysed by carbamoyl-phosphate synthase large subunit: CSK29544_00228; carbamoyl-phosphate synthase small subunit: CSK29544_00229.
- 2-Oxoglutaramate => 2-Oxoglutarate. 2-Oxoglutaramate + H2O <=> 2-Oxoglutarate + Ammonia (R00269, EC 3.5.1.3). Catalysed by omega-amidase: CSK29544_00055.
- L-Glutamine => D-Glucosamine 6-phosphate. L-Glutamine + D-Fructose 6-phosphate <=> L-Glutamate + D-Glucosamine 6-phosphate (R00768, EC 2.6.1.16). Catalysed by glutamine---fructose-6-phosphate transaminase (isomerizing): CSK29544_00936.
- L-Glutamine => 5-Phosphoribosylamine. 5-Phosphoribosylamine + Diphosphate + L-Glutamate <=> L-Glutamine + 5-Phospho-alpha-D-ribose 1-diphosphate + H2O (R01072, EC 2.4.2.14). Catalysed by amidophosphoribosyltransferase: CSK29544_02213.
- (S)-1-Pyrroline-5-carboxylate <=> L-Glutamate. (S)-1-Pyrroline-5-carboxylate + NAD+ + 2 H2O <=> L-Glutamate + NADH + H+ (R00707, EC 1.2.1.88). Catalysed by RHH-type transcriptional regulator, proline utilization regulon repressor / proline dehydrogenase / delta 1-pyrroline-5-carboxylate dehydrogenase: CSK29544_03668.
- (S)-1-Pyrroline-5-carboxylate <=> L-Glutamate. (S)-1-Pyrroline-5-carboxylate + NADP+ + 2 H2O <=> L-Glutamate + NADPH + H+ (R00708, EC 1.2.1.88). Catalysed by RHH-type transcriptional regulator, proline utilization regulon repressor / proline dehydrogenase / delta 1-pyrroline-5-carboxylate dehydrogenase: CSK29544_03668.
- L-Alanine <=> Pyruvate. L-Alanine + 2-Oxoglutarate <=> Pyruvate + L-Glutamate (R00258, EC 2.6.1.2). Catalysed by alanine-synthesizing transaminase: CSK29544_02237.
- 2-Oxosuccinamate => Oxaloacetate. 2-Oxosuccinamate + H2O <=> Oxaloacetate + Ammonia (R00348, EC 3.5.1.3). Catalysed by omega-amidase: CSK29544_00055.
- L-Aspartate <=> Oxaloacetate. L-Aspartate + 2-Oxoglutarate <=> Oxaloacetate + L-Glutamate (R00355, EC 2.6.1.1). Catalysed by aspartate aminotransferase: CSK29544_03722.
- L-Aspartate => Oxaloacetate. L-Aspartate + H2O + Oxygen <=> Oxaloacetate + Ammonia + Hydrogen peroxide (R00357, EC 1.4.3.16). Catalysed by L-aspartate oxidase: CSK29544_01895.
- L-Aspartate => L-Asparagine. ATP + L-Aspartate + Ammonia <=> AMP + Diphosphate + L-Asparagine (R00483, EC 6.3.1.1). Catalysed by aspartate--ammonia ligase: CSK29544_00951.
- L-Asparagine => L-Aspartate. L-Asparagine + H2O <=> L-Aspartate + Ammonia (R00485, EC 3.5.1.1). Catalysed by L-asparaginase: CSK29544_03451.
- L-Aspartate => Fumarate. L-Aspartate <=> Fumarate + Ammonia (R00490, EC 4.3.1.1). Catalysed by aspartate ammonia-lyase: CSK29544_01426.
- L-Aspartate <=> L-Asparagine. ATP + L-Aspartate + L-Glutamine + H2O <=> AMP + Diphosphate + L-Asparagine + L-Glutamate (R00578, EC 6.3.5.4). Catalysed by asparagine synthase (glutamine-hydrolysing): CSK29544_03961.
- L-Aspartate => N6-(1,2-Dicarboxyethyl)-AMP. GTP + IMP + L-Aspartate <=> GDP + Orthophosphate + N6-(1,2-Dicarboxyethyl)-AMP (R01135, EC 6.3.4.4). Catalysed by adenylosuccinate synthase: CSK29544_01458.
- N6-(1,2-Dicarboxyethyl)-AMP => Fumarate. N6-(1,2-Dicarboxyethyl)-AMP <=> Fumarate + AMP (R01083, EC 4.3.2.2). Catalysed by adenylosuccinate lyase: CSK29544_03561.
- L-Aspartate => N-Carbamoyl-L-aspartate. Carbamoyl phosphate + L-Aspartate <=> Orthophosphate + N-Carbamoyl-L-aspartate (R01397, EC 2.1.3.2). Catalysed by aspartate carbamoyltransferase catalytic subunit: CSK29544_00410; aspartate carbamoyltransferase regulatory subunit: CSK29544_00411.
- L-Aspartate => N-(L-Arginino)succinate. ATP + L-Citrulline + L-Aspartate <=> AMP + Diphosphate + N-(L-Arginino)succinate (R01954, EC 6.3.4.5). Catalysed by argininosuccinate synthase: CSK29544_00758.
- N-(L-Arginino)succinate => Fumarate. N-(L-Arginino)succinate <=> Fumarate + L-Arginine (R01086, EC 4.3.2.1). Catalysed by argininosuccinate lyase: CSK29544_00757.
